Pathway: Citrate cycle (TCA cycle) - Stutzerimonas stutzeri ATCC 17588 = LMG 11199
KEGG pathway psz00020
Organism: Stutzerimonas stutzeri ATCC 17588 = LMG 11199 (Prokaryotes > Bacteria > other Gammaproteobacteria > Stutzerimonas)
Genes are placed on KEGG's reference pathway by orthology. The organism may not use every step.
Class: Metabolism > Carbohydrate metabolism

The citrate cycle (TCA cycle, Krebs cycle) is an important aerobic pathway for the final steps of the oxidation of carbohydrates and fatty acids. The cycle starts with acetyl-CoA, the activated form of acetate, derived from glycolysis and pyruvate oxidation for carbohydrates and from beta oxidation of fatty acids. The two-carbon acetyl group in acetyl-CoA is transferred to the four-carbon compound of oxaloacetate to form the six-carbon compound of citrate. In a series of reactions two carbons in citrate are oxidized to CO2 and the reaction pathway supplies NADH for use in the oxidative phosphorylation and other metabolic processes. The pathway also supplies important precursor metabolites including 2-oxoglutarate. At the end of the cycle the remaining four-carbon part is transformed back to oxaloacetate. According to the genome sequence data, many organisms seem to lack genes for the full cycle, but contain genes for specific segments.

[Citrate cycle (TCA cycle, Krebs cycle) (module M00009, complete in this genome)]
Step 1: Acetyl-CoA + Oxaloacetate <=> Citrate. Citrate + CoA <=> Acetyl-CoA + H2O + Oxaloacetate (R00351, EC 2.3.3.1). Catalysed by citrate synthase: gltA (PSTAB_1767).
Step 2: Citrate <=> Isocitrate. Citrate <=> cis-Aconitate + H2O (R01325, EC 4.2.1.3). Catalysed by aconitate hydratase: acnA (PSTAB_1744); aconitate hydratase 2 / 2-methylisocitrate dehydratase: acnB (PSTAB_1946). Then: Isocitrate <=> cis-Aconitate + H2O (R01900, EC 4.2.1.3). Catalysed by aconitate hydratase: acnA; aconitate hydratase 2 / 2-methylisocitrate dehydratase: acnB. Alternatively: Citrate <=> Isocitrate (R01324, EC 4.2.1.3). Catalysed by aconitate hydratase: acnA; aconitate hydratase 2 / 2-methylisocitrate dehydratase: acnB.
Step 3: Isocitrate => 2-Oxoglutarate. Isocitrate + NADP+ <=> Oxalosuccinate + NADPH + H+ (R01899, EC 1.1.1.42). Catalysed by isocitrate dehydrogenase: icdA (PSTAB_2185), icd (PSTAB_2187). Then: Oxalosuccinate <=> 2-Oxoglutarate + CO2 (R00268, EC 1.1.1.42). Catalysed by isocitrate dehydrogenase: icdA, icd. Alternatively: Isocitrate + NADP+ <=> 2-Oxoglutarate + CO2 + NADPH + H+ (R00267, EC 1.1.1.42). Catalysed by isocitrate dehydrogenase: icdA, icd.
Step 4: 2-Oxoglutarate + Enzyme N6-(lipoyl)lysine => [Dihydrolipoyllysine-residue succinyltransferase] S-succinyldihydrolipoyllysine. 2-Oxoglutarate + Thiamin diphosphate <=> 3-Carboxy-1-hydroxypropyl-ThPP + CO2 (R00621, EC 1.2.4.2). Catalysed by 2-oxoglutarate dehydrogenase E1 component: sucA (PSTAB_1772). Then: 3-Carboxy-1-hydroxypropyl-ThPP + Enzyme N6-(lipoyl)lysine <=> [Dihydrolipoyllysine-residue succinyltransferase] S-succinyldihydrolipoyllysine + Thiamin diphosphate (R03316, EC 1.2.4.2). Catalysed by 2-oxoglutarate dehydrogenase E1 component: sucA. Alternatively: 2-Oxoglutarate + Enzyme N6-(lipoyl)lysine <=> [Dihydrolipoyllysine-residue succinyltransferase] S-succinyldihydrolipoyllysine + CO2 (R01700, EC 1.2.4.2). Catalysed by 2-oxoglutarate dehydrogenase E1 component: sucA.
Step 5: [Dihydrolipoyllysine-residue succinyltransferase] S-succinyldihydrolipoyllysine <=> Succinyl-CoA + Enzyme N6-(dihydrolipoyl)lysine. Succinyl-CoA + Enzyme N6-(dihydrolipoyl)lysine <=> CoA + [Dihydrolipoyllysine-residue succinyltransferase] S-succinyldihydrolipoyllysine (R02570, EC 2.3.1.61). Catalysed by 2-oxoglutarate dehydrogenase E2 component (dihydrolipoamide succinyltransferase): kgdB (PSTAB_1773).
Step 6: Enzyme N6-(dihydrolipoyl)lysine <=> Enzyme N6-(lipoyl)lysine. Enzyme N6-(dihydrolipoyl)lysine + NAD+ <=> Enzyme N6-(lipoyl)lysine + NADH + H+ (R07618, EC 1.8.1.4). Catalysed by dihydrolipoyl dehydrogenase: lpdG (PSTAB_1774).
Step 7: Succinyl-CoA <=> Succinate. ATP + Succinate + CoA <=> ADP + Orthophosphate + Succinyl-CoA (R00405, EC 6.2.1.5). Catalysed by succinyl-CoA synthetase alpha subunit: sucC (PSTAB_1776); succinyl-CoA synthetase beta subunit: sucC (PSTAB_1775). Alternatively: Succinyl-CoA + Acetate <=> Acetyl-CoA + Succinate (R10343, EC 2.8.3.18). Catalysed by succinyl-CoA:acetate CoA-transferase: PSTAB_2819.
Step 8: Succinate <=> Fumarate. Quinone + Succinate <=> Hydroquinone + Fumarate (R02164, EC 1.3.5.1). Catalysed by succinate dehydrogenase flavoprotein subunit: sdhA (PSTAB_1770); succinate dehydrogenase iron-sulfur subunit: sdhB (PSTAB_1771); succinate dehydrogenase cytochrome b subunit: sdhC (PSTAB_1768); succinate dehydrogenase membrane anchor subunit: sdhD (PSTAB_1769).
Step 9: Fumarate <=> (S)-Malate. (S)-Malate <=> Fumarate + H2O (R01082, EC 4.2.1.2). Catalysed by fumarate hydratase, class I: fumA (PSTAB_1051); fumarate hydratase, class II: fumC (PSTAB_1591).
Step 10: (S)-Malate => Oxaloacetate. (S)-Malate + Quinone <=> Oxaloacetate + Hydroquinone (R00361, EC 1.1.5.4). Catalysed by malate dehydrogenase (quinone): mqoB (PSTAB_1005).

[Pyruvate oxidation, pyruvate => acetyl-CoA (module M00307, complete in this genome)]
Step 1: Pyruvate + Thiamin diphosphate => 2-(alpha-Hydroxyethyl)thiamine diphosphate. Pyruvate + Thiamin diphosphate <=> 2-(alpha-Hydroxyethyl)thiamine diphosphate + CO2 (R00014, EC 1.2.4.1). Catalysed by pyruvate dehydrogenase E1 component: aceE (PSTAB_3803).
Step 2: 2-(alpha-Hydroxyethyl)thiamine diphosphate + Enzyme N6-(lipoyl)lysine <=> [Dihydrolipoyllysine-residue acetyltransferase] S-acetyldihydrolipoyllysine + Thiamin diphosphate (R03270, EC 1.2.4.1). Catalysed by pyruvate dehydrogenase E1 component: aceE.
Step 3: [Dihydrolipoyllysine-residue acetyltransferase] S-acetyldihydrolipoyllysine <=> Acetyl-CoA + Enzyme N6-(dihydrolipoyl)lysine. Acetyl-CoA + Enzyme N6-(dihydrolipoyl)lysine <=> CoA + [Dihydrolipoyllysine-residue acetyltransferase] S-acetyldihydrolipoyllysine (R02569, EC 2.3.1.12). Catalysed by pyruvate dehydrogenase E2 component (dihydrolipoyllysine-residue acetyltransferase): aceB (PSTAB_3804).
* Alternative to steps 1-3: Pyruvate => Acetyl-CoA. Pyruvate + CoA + NAD+ <=> Acetyl-CoA + CO2 + NADH + H+ (R00209, EC 1.2.1.104). Catalysed by pyruvate dehydrogenase E1 component: aceE; dihydrolipoyl dehydrogenase: lpdG; pyruvate dehydrogenase E2 component (dihydrolipoyllysine-residue acetyltransferase): aceB.
Step 4: Enzyme N6-(dihydrolipoyl)lysine <=> Enzyme N6-(lipoyl)lysine. Reaction R07618 (lpdG), as in step 6 of module M00009.

[Further reactions]
* Oxaloacetate => Phosphoenolpyruvate. ATP + Oxaloacetate <=> ADP + Phosphoenolpyruvate + CO2 (R00341, EC 4.1.1.49). Catalysed by phosphoenolpyruvate carboxykinase (ATP): pckA (PSTAB_0324).
* Pyruvate => Oxaloacetate. ATP + Pyruvate + HCO3- <=> ADP + Orthophosphate + Oxaloacetate (R00344, EC 6.4.1.1). Catalysed by pyruvate carboxylase subunit A: accC (PSTAB_0250); pyruvate carboxylase subunit B: oadA (PSTAB_0251).

[Compounds on the reference map, across all species]
Pyruvate; Acetyl-CoA; 2-Oxoglutarate; Oxaloacetate; Succinate; Thiamin diphosphate; Phosphoenolpyruvate; Succinyl-CoA; Fumarate; (S)-Malate; Citrate; Isocitrate; cis-Aconitate; 2-(alpha-Hydroxyethyl)thiamine diphosphate; Oxalosuccinate; 3-Carboxy-1-hydroxypropyl-ThPP; Enzyme N6-(lipoyl)lysine; Enzyme N6-(dihydrolipoyl)lysine; [Dihydrolipoyllysine-residue succinyltransferase] S-succinyldihydrolipoyllysine; [Dihydrolipoyllysine-residue acetyltransferase] S-acetyldihydrolipoyllysine

[Modules complete in this genome]
* Citrate cycle, first carbon oxidation, oxaloacetate => 2-oxoglutarate (M00010)
* Citrate cycle, second carbon oxidation, 2-oxoglutarate => oxaloacetate (M00011)
* Gluconeogenesis, oxaloacetate => fructose-6P (M00003)
* Citrate cycle (TCA cycle, Krebs cycle) (M00009)
* Pyruvate oxidation, pyruvate => acetyl-CoA (M00307)
* Methylcitrate cycle (M00982)

[Related pathways]
* Glycolysis / Gluconeogenesis; Ascorbate and aldarate metabolism; Fatty acid biosynthesis; Fatty acid degradation; Oxidative phosphorylation; Arginine biosynthesis; Alanine, aspartate and glutamate metabolism; Valine, leucine and isoleucine degradation; Tyrosine metabolism; D-Amino acid metabolism; Glyoxylate and dicarboxylate metabolism
